One subsystem of 28449.59 (emmamglass/PATHGENN), a genome-scale metabolic model of Neisseria subflava: 7 reactions and 4 genes.
The model file names no subsystems; reactions are grouped by the subsystem or pathway that their identifiers have in BiGG, VMH, KEGG or MetaCyc, so a group may be only a fragment of its pathway.
Gene identifiers with a prefix, such as nsf:FAH66_01885, appear to be sequence matches in KEGG and can belong to other species.

1. Perillyl-alcohol:NAD+ oxidoreductase, EC 1.1.1.144
   Perillyl alcohol + NAD ⇌ Perillaldehyde + NADH + H+  (cytosol)
   Genes: ag:AAC25032

2. Aldehyde:NAD+ oxidoreductase, EC 1.2.1.3
   Perillaldehyde + H2O + NAD ⇌ Perillic acid + NADH + 2 H+  (cytosol)
   Genes: nsf:FAH66_01885

3. 4-isopropenyl-7-methyloxepan-2-one lactonohydrolase, EC 3.1.1.83
   (4S,7R)-4-Isopropenyl-7-methyl-2-oxo-oxepanone + H2O → (3S)-6-Hydroxy-3-isopropenyl-heptanoate + H+  (cytosol)
   Genes: lmoi:VV02_08280

4. limonene,NADPH:oxygen oxidoreductase, EC 1.14.13.107
   (+)-Limonene + NADPH + O2 + H+ → Limonene oxide + H2O + NADP  (cytosol)
   Genes: spkc:KC8_08220

5. (S)-limonene,NADH:oxygen oxidoreductase, EC 1.14.13.107
   NADH + O2 + H+ + Limonene → (4S)-Limonene-1,2-epoxide + H2O + NAD  (cytosol)
   Genes: spkc:KC8_08220

6. Limonene 1,2-Monooxygenase, EC 1.14.13.107
   NADH + O2 + H+ + (+)-Limonene → H2O + NAD + Limonene oxide  (cytosol)
   Genes: spkc:KC8_08220

7. (S)-limonene,NADPH:oxygen oxidoreductase, EC 1.14.13.107
   NADPH + O2 + H+ + Limonene → H2O + NADP + (4S)-Limonene-1,2-epoxide  (cytosol)
   Genes: spkc:KC8_08220

Subsystem: Limonene and pinene degradation